One subsystem of AGORA2 Staphylococcus aureus subsp aureus 21331, a genome-scale metabolic model of Staphylococcus aureus subsp aureus 21331, version 2.01: 10 reactions and 8 genes.

1. NAD Kinase, EC 2.7.1.23
   ATP + NAD+ → ADP + H+ + NADP+  (cytosol)
   Genes: SA21331_RS15330

2. NAD kinase (dTTP), EC 2.7.1.23
   dTTP + NAD+ → dTDP + H+ + NADP+  (cytosol)
   Genes: SA21331_RS15330

3. Purine-Nucleoside Phosphorylase, EC 2.4.2.-, 2.4.2.1
   phosphate + N-Ribosylnicotinamide ⇌ H+ + Nicotinamide + alpha-D-Ribose 1-phosphate  (cytosol)
   Genes: SA21331_RS13400 or SA21331_RS12085

4. nicotinamidase, EC 3.5.1.19
   H2O + Nicotinamide → Nicotinate + Ammonium  (cytosol)
   Genes: SA21331_RS14000

5. NAPRTase, EC 2.4.2.11
   H+ + Nicotinate + 5-Phospho-alpha-D-ribose 1-diphosphate → Nicotinate D-ribonucleotide + Diphosphate  (cytosol)
   Genes: SA21331_RS13975

6. Nicotinate-Nucleotide Adenylyltransferase, EC 2.7.7.1, 2.7.7.18
   ATP + H+ + Nicotinate D-ribonucleotide → Deamino-NAD+ + Diphosphate  (cytosol)
   Genes: 904766.3.585.peg

7. NAD synthase (nh3), EC 6.3.1.5, 6.3.5.1
   ATP + Deamino-NAD+ + Ammonium → AMP + H+ + NAD+ + Diphosphate  (cytosol)
   Genes: 904766.3.1982.peg

8. Nicotinate-nucleotide dimethylbenzimidazole phosphoribosyltransferase, EC 2.4.2.21
   5,6-Dimethylbenzimidazole + Nicotinate D-ribonucleotide → N1-(5-Phospho-alpha-D-ribosyl)-5,6-dimethylbenzimidazole + H+ + Nicotinate  (cytosol)

9. nucleotide phosphatase, EC 2.4.2.1
   H+ + Nicotinate + alpha-D-Ribose 1-phosphate ⇌ Nicotinate D-ribonucleoside + phosphate  (cytosol)
   Genes: SA21331_RS12085 or SA21331_RS13400

10. Nicotinate D-Ribonucleotide Phosphohydrolase, EC 3.1.3.-, 3.1.3.5
   H2O + Nicotinate D-ribonucleotide → Nicotinate D-ribonucleoside + phosphate  (cytosol)
   Genes: SA21331_RS04795

Genes: SA21331_RS15330, 904766.3.1982.peg, SA21331_RS13975, SA21331_RS14000, 904766.3.585.peg, SA21331_RS12085, SA21331_RS13400, SA21331_RS04795

Subsystem: NAD metabolism